Pathway: Pantothenate and CoA biosynthesis - Leptospira interrogans serovar Lai IPAV
KEGG pathway lie00770
Organism: Leptospira interrogans serovar Lai IPAV (Prokaryotes > Bacteria > Spirochaetota > Leptospira)
The steps and any description are KEGG's general ones. This genome's genes are matched to them by orthology.
Class: Metabolism > Metabolism of cofactors and vitamins

## Pantothenate biosynthesis, valine/L-aspartate => pantothenate (module M00119, complete in this genome)
Step 1: L-Valine <=> 3-Methyl-2-oxobutanoic acid. L-Valine + 2-Oxoglutarate <=> 3-Methyl-2-oxobutanoic acid + L-Glutamate (R01214, EC 2.6.1.42). Catalysed by branched-chain amino acid aminotransferase: ilvE (LIF_A3481).
Step 2: 3-Methyl-2-oxobutanoic acid => 2-Dehydropantoate. 5,10-Methylenetetrahydrofolate + 3-Methyl-2-oxobutanoic acid + H2O <=> Tetrahydrofolate + 2-Dehydropantoate (R01226, EC 2.1.2.11). Catalysed by 3-methyl-2-oxobutanoate hydroxymethyltransferase: panB (LIF_A3163).
Step 3: 2-Dehydropantoate <=> (R)-Pantoate. (R)-Pantoate + NADP+ <=> 2-Dehydropantoate + NADPH + H+ (R02472, EC 1.1.1.169). Catalysed by 2-dehydropantoate 2-reductase: apbA (LIF_A1786), apbA (LIF_A2903).
Step 4: New starting compound: L-Aspartate => beta-Alanine. L-Aspartate <=> beta-Alanine + CO2 (R00489, EC 4.1.1.11). Catalysed by aspartate 1-decarboxylase: panD (LIF_A1398).
Step 5: (R)-Pantoate + beta-Alanine => Pantothenate. ATP + (R)-Pantoate + beta-Alanine <=> AMP + Diphosphate + Pantothenate (R02473, EC 6.3.2.1). Catalysed by pantoate--beta-alanine ligase: panC (LIF_A2059).

## Coenzyme A biosynthesis, pantothenate => CoA (module M00120, complete in this genome)
Step 1: Pantothenate => D-4'-Phosphopantothenate. ATP + Pantothenate <=> ADP + D-4'-Phosphopantothenate (R03018, EC 2.7.1.33). Catalysed by type III pantothenate kinase: LIF_A0683.
Step 2: D-4'-Phosphopantothenate => (R)-4'-Phosphopantothenoyl-L-cysteine. CTP + D-4'-Phosphopantothenate + L-Cysteine <=> CMP + Diphosphate + (R)-4'-Phosphopantothenoyl-L-cysteine (R04231, EC 6.3.2.5). Catalysed by phosphopantothenate---cysteine ligase (CTP): dfp (LIF_A3142).
Step 3: (R)-4'-Phosphopantothenoyl-L-cysteine => Pantetheine 4'-phosphate. (R)-4'-Phosphopantothenoyl-L-cysteine <=> Pantetheine 4'-phosphate + CO2 (R03269, EC 4.1.1.36). Catalysed by phosphopantothenoylcysteine decarboxylase: LIF_A3143.
Step 4: Pantetheine 4'-phosphate <=> Dephospho-CoA. ATP + Pantetheine 4'-phosphate <=> Diphosphate + Dephospho-CoA (R03035, EC 2.7.7.3). Catalysed by pantetheine-phosphate adenylyltransferase: coaD (LIF_A3321).
Step 5: Dephospho-CoA => CoA. ATP + Dephospho-CoA <=> ADP + CoA (R00130, EC 2.7.1.24). Catalysed by dephospho-CoA kinase: coaE (LIF_A3088).

## Further reactions
  3-Aminopropanal => beta-Alanine. 3-Aminopropanal + NAD+ + H2O <=> beta-Alanine + NADH + H+ (R00904, EC 1.2.1.3). Catalysed by aldehyde dehydrogenase (NAD+): putA (LIF_A0712).
  Pantetheine 4'-phosphate <=> Dephospho-CoA. Dephospho-CoA + H2O <=> Pantetheine 4'-phosphate + AMP (R03036, EC 3.6.1.9). Catalysed by nucleoside triphosphate diphosphatase: mazG (LIF_A3236).
  CoA + Apo-[acyl-carrier protein] => Acyl-carrier protein + Adenosine 3',5'-bisphosphate. CoA + Apo-[acyl-carrier protein] <=> Adenosine 3',5'-bisphosphate + Acyl-carrier protein (R01625, EC 2.7.8.7). Catalysed by holo-[acyl-carrier protein] synthase: acpS (LIF_A2649).
  Pyruvate => (S)-2-Acetolactate. (S)-2-Acetolactate + CO2 <=> 2 Pyruvate (R00226, EC 2.2.1.6). Catalysed by acetolactate synthase I/II/III large subunit: ilvB (LIF_A0708), ilvB (LIF_A2102); acetolactate synthase I/III small subunit: ilvH (LIF_A2101).
  (S)-2-Acetolactate => (R)-2,3-Dihydroxy-3-methylbutanoate. (R)-2,3-Dihydroxy-3-methylbutanoate + NADP+ <=> (S)-2-Acetolactate + NADPH + H+ (R04439, EC 1.1.1.86). Catalysed by ketol-acid reductoisomerase: ilvC (LIF_A3384).
  (R)-2,3-Dihydroxy-3-methylbutanoate => 3-Methyl-2-oxobutanoic acid. (R)-2,3-Dihydroxy-3-methylbutanoate <=> 3-Methyl-2-oxobutanoic acid + H2O (R04441, EC 4.2.1.9). Catalysed by dihydroxy-acid dehydratase: ilvD (LIF_A2407).
  Pantetheine => Pantetheine 4'-phosphate. ATP + Pantetheine <=> ADP + Pantetheine 4'-phosphate (R02971, EC 2.7.1.33). Catalysed by type III pantothenate kinase: LIF_A0683.
  N-((R)-Pantothenoyl)-L-cysteine => (R)-4'-Phosphopantothenoyl-L-cysteine. ATP + N-((R)-Pantothenoyl)-L-cysteine <=> ADP + (R)-4'-Phosphopantothenoyl-L-cysteine (R04391, EC 2.7.1.33). Catalysed by type III pantothenate kinase: LIF_A0683.

## Modules complete in this genome
  Valine/isoleucine biosynthesis, pyruvate => valine / 2-oxobutanoate => isoleucine (M00019)
  Pantothenate biosynthesis, valine/L-aspartate => pantothenate (M00119)
  Coenzyme A biosynthesis, pantothenate => CoA (M00120)
